# Carbon metabolism - Anopheles funestus (African malaria mosquito)
KEGG pathway afun01200
Organism: Anopheles funestus (African malaria mosquito) (Eukaryotes > Animals > Insects > Diptera)
Projected from a reference pathway through KEGG orthologs, so not all of it need apply to this organism.
Class: Pathway map

Carbon metabolism is the most basic aspect of life. This map presents an overall view of central carbon metabolism, where the number of carbons is shown for each compound denoted by a circle, excluding a cofactor (CoA, CoM, THF, or THMPT) that is replaced by an asterisk. The map contains carbon utilization pathways of glycolysis (map00010), pentose phosphate pathway (map00030), and citrate cycle (map00020), and six known carbon fixation pathways (map00710 and map00720) as well as some pathways of methane metabolism (map00680). The six carbon fixation pathways are: (1) reductive pentose phosphate cycle (Calvin cycle) in plants and cyanobacteria that perform oxygenic photosynthesis, (2) reductive citrate cycle in photosynthetic green sulfur bacteria and some chemolithoautotrophs, (3) 3-hydroxypropionate bi-cycle in photosynthetic green nonsulfur bacteria, two variants of 4-hydroxybutyrate pathways in Crenarchaeota called (4) hydroxypropionate-hydroxybutyrate cycle and (5) dicarboxylate-hydroxybutyrate cycle, and (6) reductive acetyl-CoA pathway in methanogenic bacteria.

Pentose phosphate pathway (Pentose phosphate cycle) (module M00004, complete in this genome):
(1) beta-D-Glucose 6-phosphate => D-Glucono-1,5-lactone 6-phosphate. beta-D-Glucose 6-phosphate + NADP+ <=> D-Glucono-1,5-lactone 6-phosphate + NADPH + H+ (R02736, EC 1.1.1.363, 1.1.1.49). Catalysed by glucose-6-phosphate 1-dehydrogenase: Zw (125767020). Alternatively: beta-D-Glucose 6-phosphate + NAD+ <=> D-Glucono-1,5-lactone 6-phosphate + NADH + H+ (R10907, EC 1.1.1.363). Catalysed by glucose-6-phosphate 1-dehydrogenase: Zw.
(2) D-Glucono-1,5-lactone 6-phosphate => 6-Phospho-D-gluconate. D-Glucono-1,5-lactone 6-phosphate + H2O <=> 6-Phospho-D-gluconate (R02035, EC 3.1.1.31). Catalysed by 6-phosphogluconolactonase: 125767081.
(3) 6-Phospho-D-gluconate => D-Ribulose 5-phosphate. 6-Phospho-D-gluconate + NADP+ <=> D-Ribulose 5-phosphate + CO2 + NADPH + H+ (R01528, EC 1.1.1.44). Catalysed by 6-phosphogluconate dehydrogenase: Pgd (125761282). Alternatively: 6-Phospho-D-gluconate + NAD+ <=> D-Ribulose 5-phosphate + CO2 + NADH + H+ (R10221, EC 1.1.1.343). Catalysed by 6-phosphogluconate dehydrogenase: Pgd.
(4) D-Ribulose 5-phosphate <=> D-Xylulose 5-phosphate (R01529, EC 5.1.3.1). Catalysed by ribulose-phosphate 3-epimerase: Rpe (125768911).
(5) From the product of step 3: D-Ribulose 5-phosphate <=> D-Ribose 5-phosphate. D-Ribose 5-phosphate <=> D-Ribulose 5-phosphate (R01056, EC 5.3.1.6). Catalysed by ribose 5-phosphate isomerase A: Rpi (125767503).
(6) D-Ribose 5-phosphate + D-Xylulose 5-phosphate <=> Sedoheptulose 7-phosphate + D-Glyceraldehyde 3-phosphate. Sedoheptulose 7-phosphate + D-Glyceraldehyde 3-phosphate <=> D-Ribose 5-phosphate + D-Xylulose 5-phosphate (R01641, EC 2.2.1.1). Catalysed by transketolase: 125768502.
(7) Sedoheptulose 7-phosphate + D-Glyceraldehyde 3-phosphate <=> D-Erythrose 4-phosphate + D-Fructose 6-phosphate (R08575, EC 2.2.1.2). Catalysed by transaldolase: Taldo (125767988).
(8) D-Erythrose 4-phosphate + D-Xylulose 5-phosphate <=> D-Fructose 6-phosphate + D-Glyceraldehyde 3-phosphate. D-Fructose 6-phosphate + D-Glyceraldehyde 3-phosphate <=> D-Erythrose 4-phosphate + D-Xylulose 5-phosphate (R01067, EC 2.2.1.1). Catalysed by transketolase: 125768502.
(9) D-Fructose 6-phosphate <=> alpha-D-Glucose 6-phosphate. alpha-D-Glucose 6-phosphate <=> D-Fructose 6-phosphate (R13199, EC 5.3.1.9). Catalysed by glucose-6-phosphate isomerase: Pgi (125767022).
(10) alpha-D-Glucose 6-phosphate <=> beta-D-Glucose 6-phosphate (R02739, EC 5.3.1.9). Catalysed by glucose-6-phosphate isomerase: Pgi.

Glycolysis (Embden-Meyerhof pathway), glucose => pyruvate (module M00001, complete in this genome):
(1) alpha-D-Glucose => alpha-D-Glucose 6-phosphate. ATP + alpha-D-Glucose <=> ADP + alpha-D-Glucose 6-phosphate (R01786, EC 2.7.1.1). Catalysed by hexokinase: Hex-A (125770021). Alternatively: alpha-D-Glucose + ADP <=> alpha-D-Glucose 6-phosphate + AMP (R09085, EC 2.7.1.147). Catalysed by ADP-dependent glucokinase: 125771976.
(2) alpha-D-Glucose 6-phosphate <=> D-Fructose 6-phosphate. Reaction R13199 (Pgi), as in step 9 of module M00004.
(3) D-Fructose 6-phosphate => D-Fructose 1,6-bisphosphate. ATP + D-Fructose 6-phosphate <=> ADP + D-Fructose 1,6-bisphosphate (R00756, EC 2.7.1.11). Catalysed by 6-phosphofructokinase 1: Pfk (125771627).
(4) D-Fructose 1,6-bisphosphate <=> Glycerone phosphate + D-Glyceraldehyde 3-phosphate (R01068, EC 4.1.2.13). Catalysed by fructose-bisphosphate aldolase, class I: Ald1 (125765094).
(5) Glycerone phosphate <=> D-Glyceraldehyde 3-phosphate. D-Glyceraldehyde 3-phosphate <=> Glycerone phosphate (R01015, EC 5.3.1.1). Catalysed by triosephosphate isomerase (TIM): Tpi (125774876).
(6) D-Glyceraldehyde 3-phosphate <=> 3-Phospho-D-glyceroyl phosphate. D-Glyceraldehyde 3-phosphate + Orthophosphate + NAD+ <=> 3-Phospho-D-glyceroyl phosphate + NADH + H+ (R01061, EC 1.2.1.12). Catalysed by glyceraldehyde 3-phosphate dehydrogenase (phosphorylating): 125762446.
(7) 3-Phospho-D-glyceroyl phosphate <=> 3-Phospho-D-glycerate. ATP + 3-Phospho-D-glycerate <=> ADP + 3-Phospho-D-glyceroyl phosphate (R01512, EC 2.7.2.3). Catalysed by phosphoglycerate kinase: Pgk (125760604).
(8) 3-Phospho-D-glycerate <=> 2-Phospho-D-glycerate. 2-Phospho-D-glycerate <=> 3-Phospho-D-glycerate (R01518, EC 5.4.2.11). Catalysed by 2,3-bisphosphoglycerate-dependent phosphoglycerate mutase: 125763024, 125763114.
(9) 2-Phospho-D-glycerate <=> Phosphoenolpyruvate. 2-Phospho-D-glycerate <=> Phosphoenolpyruvate + H2O (R00658, EC 4.2.1.11). Catalysed by enolase 1/2/3: Eno (125762790).
(10) Phosphoenolpyruvate => Pyruvate. ATP + Pyruvate <=> ADP + Phosphoenolpyruvate (R00200, EC 2.7.1.40). Catalysed by pyruvate kinase: 125774612.

Citrate cycle (TCA cycle, Krebs cycle) (module M00009, complete in this genome):
(1) Acetyl-CoA + Oxaloacetate <=> Citrate. Citrate + CoA <=> Acetyl-CoA + H2O + Oxaloacetate (R00351, EC 2.3.3.1). Catalysed by citrate synthase: kdn (125768388).
(2) Citrate => Isocitrate. Citrate <=> cis-Aconitate + H2O (R01325, EC 4.2.1.3). Catalysed by aconitate hydratase: 125763410, 125771281. Then: Isocitrate <=> cis-Aconitate + H2O (R01900, EC 4.2.1.3). Catalysed by aconitate hydratase: 125763410, 125771281. Alternatively: Citrate <=> Isocitrate (R01324, EC 4.2.1.3). Catalysed by aconitate hydratase: 125763410, 125771281.
(3) Isocitrate => 2-Oxoglutarate. Isocitrate + NADP+ <=> Oxalosuccinate + NADPH + H+ (R01899, EC 1.1.1.42). Catalysed by isocitrate dehydrogenase: 125763858, Idh (125767662). Then: Oxalosuccinate <=> 2-Oxoglutarate + CO2 (R00268, EC 1.1.1.42). Catalysed by isocitrate dehydrogenase: 125763858, Idh. Alternatively: Isocitrate + NADP+ <=> 2-Oxoglutarate + CO2 + NADPH + H+ (R00267, EC 1.1.1.42). Catalysed by isocitrate dehydrogenase: 125763858, Idh. Alternatively: Isocitrate + NAD+ <=> 2-Oxoglutarate + CO2 + NADH + H+ (R00709, EC 1.1.1.41). Catalysed by isocitrate dehydrogenase (NAD+): Idh3b (125761812), Idh3g (125765953), Idh3a (125774716).
(4) 2-Oxoglutarate + Enzyme N6-(lipoyl)lysine => [Dihydrolipoyllysine-residue succinyltransferase] S-succinyldihydrolipoyllysine. 2-Oxoglutarate + Thiamin diphosphate <=> 3-Carboxy-1-hydroxypropyl-ThPP + CO2 (R00621, EC 1.2.4.2). Catalysed by 2-oxoglutarate dehydrogenase E1 component: 125771944. Then: 3-Carboxy-1-hydroxypropyl-ThPP + Enzyme N6-(lipoyl)lysine <=> [Dihydrolipoyllysine-residue succinyltransferase] S-succinyldihydrolipoyllysine + Thiamin diphosphate (R03316, EC 1.2.4.2). Catalysed by 2-oxoglutarate dehydrogenase E1 component: 125771944. Alternatively: 2-Oxoglutarate + Enzyme N6-(lipoyl)lysine <=> [Dihydrolipoyllysine-residue succinyltransferase] S-succinyldihydrolipoyllysine + CO2 (R01700, EC 1.2.4.2). Catalysed by 2-oxoglutarate dehydrogenase E1 component: 125771944.
(5) [Dihydrolipoyllysine-residue succinyltransferase] S-succinyldihydrolipoyllysine => Succinyl-CoA + Enzyme N6-(dihydrolipoyl)lysine. Succinyl-CoA + Enzyme N6-(dihydrolipoyl)lysine <=> CoA + [Dihydrolipoyllysine-residue succinyltransferase] S-succinyldihydrolipoyllysine (R02570, EC 2.3.1.61). Catalysed by 2-oxoglutarate dehydrogenase E2 component (dihydrolipoamide succinyltransferase): 125765047.
(6) Enzyme N6-(dihydrolipoyl)lysine => Enzyme N6-(lipoyl)lysine. Enzyme N6-(dihydrolipoyl)lysine + NAD+ <=> Enzyme N6-(lipoyl)lysine + NADH + H+ (R07618, EC 1.8.1.4). Catalysed by dihydrolipoyl dehydrogenase: 125767405.
(7) Succinyl-CoA <=> Succinate. GTP + Succinate + CoA <=> GDP + Orthophosphate + Succinyl-CoA (R00432, EC 6.2.1.4). Catalysed by succinyl-CoA synthetase alpha subunit: 125760438; succinyl-CoA synthetase beta subunit: ScsbetaG (125760805), ScsbetaA (125769592). Alternatively: ITP + Succinate + CoA <=> IDP + Orthophosphate + Succinyl-CoA (R00727, EC 6.2.1.4). Catalysed by succinyl-CoA synthetase alpha subunit: 125760438; succinyl-CoA synthetase beta subunit: ScsbetaG, ScsbetaA.
(8) Succinate <=> Fumarate. Quinone + Succinate <=> Hydroquinone + Fumarate (R02164, EC 1.3.5.1). Catalysed by succinate dehydrogenase (ubiquinone) flavoprotein subunit: SdhA (125772350); succinate dehydrogenase (ubiquinone) iron-sulfur subunit: SdhB (125771334); succinate dehydrogenase (ubiquinone) cytochrome b560 subunit: 125771923; succinate dehydrogenase (ubiquinone) membrane anchor subunit: SdhD (125765891).
(9) Fumarate <=> (S)-Malate. (S)-Malate <=> Fumarate + H2O (R01082, EC 4.2.1.2). Catalysed by fumarate hydratase, class II: 125760903.
(10) (S)-Malate <=> Oxaloacetate. (S)-Malate + NAD+ <=> Oxaloacetate + NADH + H+ (R00342, EC 1.1.1.37). Catalysed by malate dehydrogenase: Mdh1 (125763520); malate dehydrogenase: Mdh2 (125760920).

Malonate semialdehyde pathway, propanoyl-CoA => acetyl-CoA (module M00013, complete in this genome):
(1) Propanoyl-CoA => Propenoyl-CoA. Electron-transferring flavoprotein + Propanoyl-CoA <=> Reduced electron-transferring flavoprotein + Propenoyl-CoA (R04432, EC 1.3.8.1). Catalysed by butyryl-CoA dehydrogenase: Arc42 (125761232), 125763760. Alternatively: Propanoyl-CoA + Oxygen <=> Propenoyl-CoA + Hydrogen peroxide (R12356, EC 1.3.3.6). Catalysed by acyl-CoA oxidase: 125766203, Acox3 (125766228), 125767963, 125767964, 125770015.
(2) Propenoyl-CoA => 3-Hydroxypropionyl-CoA. 3-Hydroxypropionyl-CoA <=> Propenoyl-CoA + H2O (R03045, EC 4.2.1.17). Catalysed by enoyl-CoA hydratase: Echs1 (125770248).
(3) 3-Hydroxypropionyl-CoA => 3-Hydroxypropanoate. 3-Hydroxypropanoate + CoA <=> 3-Hydroxypropionyl-CoA + H2O (R03158, EC 3.1.2.4). Catalysed by 3-hydroxyisobutyryl-CoA hydrolase: Hibch (125760567).
(4) 3-Hydroxypropanoate => 3-Oxopropanoate. 3-Hydroxypropanoate + NAD+ <=> 3-Oxopropanoate + NADH + H+ (R01608, EC 1.1.1.59). Catalysed by 3-hydroxyisobutyrate/3-hydroxypropionate dehydrogenase: 125772222.
(5) 3-Oxopropanoate => Acetyl-CoA. 3-Oxopropanoate + CoA + NAD+ <=> Acetyl-CoA + CO2 + NADH + H+ (R00705, EC 1.2.1.18, 1.2.1.27). Catalysed by malonate-semialdehyde dehydrogenase (acetylating) / methylmalonate-semialdehyde dehydrogenase: 125765039. Alternatively: 3-Oxopropanoate + CoA + NADP+ <=> Acetyl-CoA + CO2 + NADPH + H+ (R00706, EC 1.2.1.18). Catalysed by malonate-semialdehyde dehydrogenase (acetylating) / methylmalonate-semialdehyde dehydrogenase: 125765039.

Glycine cleavage system (module M00621, complete in this genome):
(1) Glycine + Lipoylprotein <=> [Protein]-S8-aminomethyldihydrolipoyllysine + CO2 (R03425, EC 1.4.4.2). Catalysed by glycine cleavage system P protein (glycine dehydrogenase): 125762492.
(2) [Protein]-S8-aminomethyldihydrolipoyllysine + Tetrahydrofolate <=> Dihydrolipoylprotein + 5,10-Methylenetetrahydrofolate + Ammonia (R04125, EC 2.1.2.10). Catalysed by glycine cleavage system T protein (aminomethyltransferase): 125765947.
(3) Dihydrolipoylprotein => Lipoylprotein. Dihydrolipoylprotein + NAD+ <=> Lipoylprotein + NADH + H+ (R03815, EC 1.8.1.4). Catalysed by dihydrolipoyl dehydrogenase: 125767405.
(4) From the substrate of step 2: Glycine + Tetrahydrofolate => Ammonia + 5,10-Methylenetetrahydrofolate. Glycine + Tetrahydrofolate + NAD+ <=> 5,10-Methylenetetrahydrofolate + Ammonia + CO2 + NADH + H+ (R01221, EC 1.4.1.27). Catalysed by glycine cleavage system P protein (glycine dehydrogenase): 125762492; dihydrolipoyl dehydrogenase: 125767405; glycine cleavage system T protein (aminomethyltransferase): 125765947; glycine cleavage system H protein: ppl (125769402).

Serine biosynthesis, glycerate-3P => serine (module M00020, complete in this genome):
(1) 3-Phospho-D-glycerate => 3-Phosphonooxypyruvate. 3-Phospho-D-glycerate + NAD+ <=> 3-Phosphonooxypyruvate + NADH + H+ (R01513, EC 1.1.1.95). Catalysed by D-3-phosphoglycerate dehydrogenase / 2-oxoglutarate reductase: 125761509.
(2) 3-Phosphonooxypyruvate => O-Phospho-L-serine. O-Phospho-L-serine + 2-Oxoglutarate <=> 3-Phosphonooxypyruvate + L-Glutamate (R04173, EC 2.6.1.52). Catalysed by phosphoserine aminotransferase: 125774613.
(3) O-Phospho-L-serine => L-Serine. O-Phospho-L-serine + H2O <=> L-Serine + Orthophosphate (R00582, EC 3.1.3.3). Catalysed by phosphoserine phosphatase: aay (125770557).

Photorespiration (module M00532, partly present):
(1) D-Ribulose 1,5-bisphosphate => 2-Phosphoglycolate + 3-Phospho-D-glycerate. Reaction R03140. No gene is listed for this step.
(2) 2-Phosphoglycolate => Glycolate. 2-Phosphoglycolate + H2O <=> Glycolate + Orthophosphate (R01334, EC 3.1.3.18). Catalysed by phosphoglycolate phosphatase: 125768776.
(3) Glycolate + Oxygen <=> Glyoxylate + Hydrogen peroxide (R00475, EC 1.1.3.15). Catalysed by (S)-2-hydroxy-acid oxidase: Hao (125767957), 125769967.
(4) Hydrogen peroxide => Oxygen. 2 Hydrogen peroxide <=> Oxygen + 2 H2O (R00009, EC 1.11.1.6). Catalysed by catalase: 125770957.
(5) From the product of step 3: Glyoxylate + L-Glutamate => 2-Oxoglutarate + Glycine. Glycine + 2-Oxoglutarate <=> Glyoxylate + L-Glutamate (R00372, EC 2.6.1.44). Catalysed by alanine-glyoxylate transaminase / (R)-3-amino-2-methylpropionate-pyruvate transaminase: 125771803; alanine-glyoxylate transaminase / serine-glyoxylate transaminase / serine-pyruvate transaminase: Agxt (125761676), 125768297.
  Alternative to step 5: Glyoxylate => Glycine. L-Alanine + Glyoxylate <=> Pyruvate + Glycine (R00369, EC 2.6.1.44). Catalysed by alanine-glyoxylate transaminase / (R)-3-amino-2-methylpropionate-pyruvate transaminase: 125771803; alanine-glyoxylate transaminase / serine-glyoxylate transaminase / serine-pyruvate transaminase: Agxt, 125768297.
(6) Glycine => L-Serine. 5,10-Methylenetetrahydrofolate + Glycine + H2O <=> Tetrahydrofolate + L-Serine (R00945, EC 2.1.2.1). Catalysed by glycine hydroxymethyltransferase: Shmt (125768413).
(7) L-Serine + Glyoxylate <=> Hydroxypyruvate + Glycine (R00588, EC 2.6.1.45). Catalysed by alanine-glyoxylate transaminase / serine-glyoxylate transaminase / serine-pyruvate transaminase: Agxt, 125768297.
(8) Hydroxypyruvate => D-Glycerate. Reaction R01388 or R01392. No gene is listed for this step.
(9) D-Glycerate => 3-Phospho-D-glycerate. Reaction R01514. No gene is listed for this step.
(10) From the product of step 7: Glycine => Ammonia. Reaction R01221 (125762492, 125767405, 125765947, ppl), as in step 4 of module M00621.

Further reactions:
  Crotonoyl-CoA <=> (S)-3-Hydroxybutanoyl-CoA. (S)-3-Hydroxybutanoyl-CoA <=> Crotonoyl-CoA + H2O (R03026, EC 4.2.1.17). Catalysed by enoyl-CoA hydratase: Echs1.
  Acetoacetyl-CoA <=> Acetyl-CoA. 2 Acetyl-CoA <=> CoA + Acetoacetyl-CoA (R00238, EC 2.3.1.9). Catalysed by acetyl-CoA C-acetyltransferase: Acat2 (125760435), Acat1 (125771648).
  D-Erythrose 4-phosphate + Glycerone phosphate => Sedoheptulose 1,7-bisphosphate. Sedoheptulose 1,7-bisphosphate <=> Glycerone phosphate + D-Erythrose 4-phosphate (R01829, EC 4.1.2.13). Catalysed by fructose-bisphosphate aldolase, class I: Ald1.
  Pyruvate => Oxaloacetate. ATP + Pyruvate + HCO3- <=> ADP + Orthophosphate + Oxaloacetate (R00344, EC 6.4.1.1). Catalysed by pyruvate carboxylase: PCB (125771603).
  D-Glycerate => 2-Phospho-D-glycerate. D-Glycerate + ATP <=> 2-Phospho-D-glycerate + ADP (R08572, EC 2.7.1.165). Catalysed by glycerate 2-kinase: 125766242.
  Oxaloacetate <=> L-Aspartate. L-Aspartate + 2-Oxoglutarate <=> Oxaloacetate + L-Glutamate (R00355, EC 2.6.1.1). Catalysed by aspartate aminotransferase, cytoplasmic: Got1 (125761289); aspartate aminotransferase, mitochondrial: Got2 (125762531).
  Pyruvate <=> L-Alanine. L-Alanine + 2-Oxoglutarate <=> Pyruvate + L-Glutamate (R00258, EC 2.6.1.2). Catalysed by alanine transaminase: 125772872.
  Acetate => Acetyl-CoA. ATP + Acetate + CoA <=> AMP + Diphosphate + Acetyl-CoA (R00235, EC 6.2.1.1). Catalysed by acetyl-CoA synthetase: AcCoAS (125769379).
  (S)-Malate <=> Pyruvate + CO2. (S)-Malate + NADP+ <=> Pyruvate + CO2 + NADPH + H+ (R00216, EC 1.1.1.40). Catalysed by malate dehydrogenase (oxaloacetate-decarboxylating)(NADP+): Men-b (125761267), Men (125771174).
  D-Ribose 5-phosphate <=> 5-Phospho-alpha-D-ribose 1-diphosphate. ATP + D-Ribose 5-phosphate <=> AMP + 5-Phospho-alpha-D-ribose 1-diphosphate (R01049, EC 2.7.6.1). Catalysed by ribose-phosphate pyrophosphokinase: Prps (125770465).
  2-Oxoglutarate <=> L-Glutamate. L-Glutamate + NADP+ + H2O <=> 2-Oxoglutarate + Ammonia + NADPH + H+ (R00248, EC 1.4.1.3). Catalysed by glutamate dehydrogenase (NAD(P)+): Gdh (125760796), bb8 (125774636).
  Pyruvate => Acetyl-CoA. Pyruvate + CoA + NAD+ <=> Acetyl-CoA + CO2 + NADH + H+ (R00209, EC 1.2.1.104). Catalysed by pyruvate dehydrogenase E1 component subunit alpha: 125762392, 125770469; pyruvate dehydrogenase E1 component subunit beta: Pdhb (125769915); dihydrolipoyl dehydrogenase: 125767405; pyruvate dehydrogenase E2 component (dihydrolipoyllysine-residue acetyltransferase): muc (125766240).
  Butanoyl-CoA => Crotonoyl-CoA. Butanoyl-CoA + FAD <=> FADH2 + Crotonoyl-CoA (R01175, EC 1.3.3.6, 1.3.8.1). Catalysed by acyl-CoA oxidase: 125766203, Acox3, 125767963, 125767964, 125770015; butyryl-CoA dehydrogenase: Arc42, 125763760.
  2-Oxoglutarate => Succinyl-CoA. 2-Oxoglutarate + CoA + NAD+ <=> Succinyl-CoA + CO2 + NADH + H+ (R08549, EC 1.2.1.105). Catalysed by 2-oxoglutarate dehydrogenase E1 component: 125771944; dihydrolipoyl dehydrogenase: 125767405; 2-oxoglutarate dehydrogenase E2 component (dihydrolipoamide succinyltransferase): 125765047.
  alpha-D-Glucose 6-phosphate <=> beta-D-Fructose 6-phosphate (R02740, EC 5.3.1.9). Catalysed by glucose-6-phosphate isomerase: Pgi.
  L-Serine => Ammonia + Pyruvate. L-Serine <=> Pyruvate + Ammonia (R00220, EC 4.3.1.19). Catalysed by threonine dehydratase: 125761713.
  Formaldehyde => Formate. S-Formylglutathione + H2O <=> Formate + Glutathione (R00527, EC 3.1.2.12). Catalysed by S-formylglutathione hydrolase: 125764024.
  Formaldehyde => Formate. S-(Hydroxymethyl)glutathione + NAD+ <=> S-Formylglutathione + NADH + H+ (R06983, EC 1.1.1.284). Catalysed by S-(hydroxymethyl)glutathione dehydrogenase / alcohol dehydrogenase: Fdh (125769651).
  D-Glucono-1,5-lactone => D-Gluconic acid. D-Glucono-1,5-lactone + H2O <=> D-Gluconic acid (R01519, EC 3.1.1.17). Catalysed by gluconolactonase: 125764600.

Modules complete in this genome:
  Serine biosynthesis, glycerate-3P => serine (M00020)
  Citrate cycle, first carbon oxidation, oxaloacetate => 2-oxoglutarate (M00010)
  Citrate cycle, second carbon oxidation, 2-oxoglutarate => oxaloacetate (M00011)
  Glycolysis, core module involving three-carbon compounds (M00002)
  Pentose phosphate pathway (Pentose phosphate cycle) (M00004)
  PRPP biosynthesis, ribose-5P => PRPP (M00005)
  Pentose phosphate pathway, oxidative phase, glucose-6P => ribulose-5P (M00006)
  Glycolysis (Embden-Meyerhof pathway), glucose => pyruvate (M00001)
  Pentose phosphate pathway, non-oxidative phase, fructose-6P => ribose-5P (M00007)
  Citrate cycle (TCA cycle, Krebs cycle) (M00009)
  Malonate semialdehyde pathway, propanoyl-CoA => acetyl-CoA (M00013)
  Glycine cleavage system (M00621)
  Pyruvate oxidation, pyruvate => acetyl-CoA (M00307)
